One subsystem of AGORA2 Escherichia coli 2762100, a genome-scale metabolic model of Escherichia coli 2762100, version 2.01: 35 reactions and 38 genes.

reaction | equation | compartment | EC | gene rule | PMID
3-hydroxycinnamate hydroxylase | 3-hydroxycinnamic acid + H+ + NADH + O2 -> 2,3-dihydroxicinnamic acid + H2O + NAD+ | cytosol | 1.14.13.- | EC2762100_RS22565 | -
2,3-dihydroxycinnamate 1,2-dioxygenase | 2,3-dihydroxicinnamic acid + O2 -> H+ + 2-hydroxy-6-ketononatrienedioate | cytosol | 1.13.11.16 | EC2762100_RS22560 | -
2-hydroxy-6-ketononotrienedioate hydrolase | H2O + 2-hydroxy-6-ketononatrienedioate -> Fumarate + H+ + 2-Oxopent-4-enoate | cytosol | 3.7.1.14 | EC2762100_RS22555 | -
2-oxopent-4-enoate hydratase | H2O + 2-Oxopent-4-enoate -> 4-Hydroxy-2-oxopentanoate | cytosol | 4.2.1.80 | EC2762100_RS22550 or WP_000160710.1 | -
4-hydroxy-2-oxopentanoate aldolase | 4-Hydroxy-2-oxopentanoate -> Acetaldehyde + Pyruvate | cytosol | 4.1.3.39 | (WP_001727470.1 or EC2762100_RS22540) or (EC2762100_RS22540 or WP_001727470.1) | -
3-(3-hydroxy-phenyl)propionate hydroxylase | 3-(3-hydroxy-phenyl)propionate + H+ + NADH + O2 -> 3-(2,3-Dihydroxyphenyl)propanoate + H2O + NAD+ | cytosol | 1.14.13.- | EC2762100_RS22565 | -
2,3-dihydroxypheylpropionate 1,2-dioxygenase | 3-(2,3-Dihydroxyphenyl)propanoate + O2 -> H+ + 2-Hydroxy-6-oxonona-2,4-diene-1,9-dioate | cytosol | 1.13.11.16 | EC2762100_RS22560 | -
2-hydroxy-6-ketonona-2,4-dienedioic acid hydrolase | H2O + 2-Hydroxy-6-oxonona-2,4-diene-1,9-dioate -> H+ + 2-Oxopent-4-enoate + Succinate | cytosol | 3.7.1.- | EC2762100_RS22555 | -
Cinnamate dioxygenase | trans-Cinnamate + H+ + NADH + O2 -> cis-3-(3-carboxyethenyl)-3,5-cyclohexadiene-1,2-diol + NAD+ | cytosol | 1.14.12.19, 1.14.12.- | EC2762100_RS10890 or EC2762100_RS10885 | -
2,3-dihydroxycinnamate dehydrogenase | cis-3-(3-carboxyethenyl)-3,5-cyclohexadiene-1,2-diol + NAD+ -> 2,3-dihydroxicinnamic acid + H+ + NADH | cytosol | 1.3.1.87 | EC2762100_RS10875 | -
3-deoxy-D-arabino-heptulosonate 7-phosphate synthetase | D-Erythrose 4-phosphate + H2O + Phosphoenolpyruvate -> 2-Dehydro-3-deoxy-D-arabino-heptonate 7-phosphate + phosphate | cytosol | 4.1.2.15 | unknown genes and (EC2762100_RS15820 or EC2762100_RS10605 or EC2762100_RS20705) | -
3-dehydroquinate synthase | 2-Dehydro-3-deoxy-D-arabino-heptonate 7-phosphate -> 3-Dehydroquinate + phosphate | cytosol | 4.2.3.4 | EC2762100_RS06460 or WP_000439850.1 | -
3-dehydroquinate dehydratase, irreversible | 3-Dehydroquinate -> 3-Dehydroshikimate + H2O | cytosol | 4.2.1.10 | EC2762100_RS15885 | -
shikimate dehydrogenase | 3-Dehydroshikimate + H+ + NADPH <-> NADP+ + Shikimate | cytosol | 1.1.1.25 | EC2762100_RS06980 or EC2762100_RS15890 or WP_000451243.1 or WP_000383469.1 | -
shikimate:NAD+ 3-oxidoreductase | NAD+ + Shikimate <-> 3-Dehydroshikimate + H+ + NADH | cytosol | - | WP_000383469.1 | -
shikimate kinase | ATP + Shikimate -> ADP + H+ + Shikimate 5-phosphate | cytosol | 2.7.1.71 | 1116013.3.3868_1.peg | -
3-phosphoshikimate 1-carboxyvinyltransferase | Phosphoenolpyruvate + Shikimate 5-phosphate <-> 5-O-(1-Carboxyvinyl)-3-phosphoshikimate + phosphate | cytosol | 2.5.1.19 | 1116013.3.970_6.peg | -
chorismate synthase | 5-O-(1-Carboxyvinyl)-3-phosphoshikimate -> chorismate + phosphate | cytosol | 4.2.3.5 | 1116013.3.2610.peg | -
chorismate mutase | chorismate -> Prephenate | cytosol | 5.4.99.5 | 1116013.3.2948_10_13.peg or 1116013.3.2949_10_23.peg | -
L-arogenate aminotransferase | L-Arogenate + 2-Oxoglutarate <-> L-glutamate + Prephenate | cytosol | - | EC2762100_RS07925 or WP_032244943.1 | -
3,4-Dihydroxy-L-phenylalanine:2-oxoglutarate aminotransferase | 2 L-dopa + 2 2-Oxoglutarate <-> 2 3-(4-hydroxyphenyl)pyruvate + 2 L-glutamate + O2 | cytosol | - | WP_001637746.1 | -
Phenylalanine Transaminase | 2-Oxoglutarate + L-phenylalanine <-> L-glutamate + keto-phenylpyruvate | cytosol | 2.6.1.1, 2.6.1.42, 2.6.1.5, 2.6.1.57, 2.6.1.58, 2.6.1.9 | 1116013.3.2229_20.peg or 1116013.3.4614_16.peg or 1116013.3.991_21.peg | -
Phenylpyruvate:Oxygen Oxidoreductase (Hydroxylating, Decarboxylating) | O2 + keto-phenylpyruvate -> 2-Hydroxyphenylacetate + CO2 | cytosol | 1.13.11.27 | EC2762100_RS02245 or EC2762100_RS02245 | -
L-arogenate:2-oxoglutarate aminotransferase | L-Arogenate + Oxaloacetate <-> L-aspartate + Prephenate | cytosol | 2.6.1.57 | 1116013.3.2229_20.peg or 1116013.3.4614_16.peg or 1116013.3.991_21.peg | -
prephenate dehydratase | H+ + Prephenate -> CO2 + H2O + keto-phenylpyruvate | cytosol | 4.2.1.51 | 1116013.3.2948_10_13.peg | -
L-quinate:NADP+ 3-oxidoreductase | NADP+ + Quinate <-> 3-Dehydroquinate + H+ + NADPH | cytosol | - | WP_000383469.1 | -
Quinate:NAD+ 5-oxidoreductase | NAD+ + Quinate <-> 3-Dehydroquinate + H+ + NADH | cytosol | - | WP_000383469.1 | -
Melilotate 3-monooxygenase | H+ + Melilotate + NADH + O2 -> 3-(2,3-Dihydroxyphenyl)propanoate + H2O + NAD+ | cytosol | 1.14.13.4 | EC2762100_RS22565 | -
L-Phenylalanine Carboxy-Lyase | H+ + L-phenylalanine -> CO2 + 2-phenylethanamine | cytosol | 4.1.1.28, 4.1.1.53 | EC2762100_RS03505 or WP_001385005.1 | -
Phenylpropanoate Dioxygenase | H+ + NADH + O2 + Phenylpropanoate -> cis-3-(3-carboxyethyl)-3,5-cyclohexadiene-1,2-diol + NAD+ | cytosol | 1.14.12.19 | EC2762100_RS10890 or EC2762100_RS10885 or (EC2762100_RS10880 and EC2762100_RS10870) | -
2,3-dihydroxyphenylpropionate dehydrogenase | cis-3-(3-carboxyethyl)-3,5-cyclohexadiene-1,2-diol + NAD+ -> 3-(2,3-Dihydroxyphenyl)propanoate + H+ + NADH | cytosol | 1.3.1.87 | EC2762100_RS10875 | -
Phenylacetaldehyde:NAD+ Oxidoreductase Phenylalanine Metabolism Styrene Degradation | H2O + NAD+ + phenylacetaldehyde -> 2 H+ + NADH + phenylacetate | cytosol | 1.2.1.5 | EC2762100_RS17315 | -
Phenylacetate Coenzyme A Ligase | ATP + CoA + phenylacetate -> AMP + phenylacetyl-CoA(4-) + Diphosphate | cytosol | 6.2.1.30 | EC2762100_RS17240 | -
predicted multicomponent oxygenase/reductase subunit for phenylacetic acid degradation | H2O + O2 + phenylacetyl-CoA(4-) -> cis-dihydrodiol derivative of phenylacetyl-CoA | cytosol | 1.14.13.149 | - | -
Beta-ketoadipyl-CoA thiolase | CoA + cis-dihydrodiol derivative of phenylacetyl-CoA + H2O -> Acetyl-CoA + 3-hydroxyadipyl-CoA | cytosol | 2.3.1.16 | - | -

Genes: EC2762100_RS22565, 1116013.3.2948_10_13.peg, 1116013.3.2949_10_23.peg, 1116013.3.2610.peg, EC2762100_RS10890, EC2762100_RS10885, EC2762100_RS15820, EC2762100_RS10605, EC2762100_RS20705, EC2762100_RS10875, EC2762100_RS22560, WP_001637746.1, EC2762100_RS06460, WP_000439850.1, EC2762100_RS15885, EC2762100_RS22555, WP_001727470.1, EC2762100_RS22540, EC2762100_RS07925, WP_032244943.1, 1116013.3.2229_20.peg, 1116013.3.4614_16.peg, 1116013.3.991_21.peg, EC2762100_RS22550, WP_000160710.1, EC2762100_RS17240, EC2762100_RS03505, WP_001385005.1, EC2762100_RS02245, EC2762100_RS10880, EC2762100_RS10870, 1116013.3.970_6.peg, WP_000383469.1, EC2762100_RS06980, EC2762100_RS15890, WP_000451243.1, 1116013.3.3868_1.peg, EC2762100_RS17315

Subsystem: Phenylalanine metabolism